# Valine Biosynthesis (SMP0395302, PW405708)

Organism: Selenomonas ruminantium AC2024
Category: Metabolite Pathway / Metabolic
Propagated by homology from SMP0000832

## Description
The pathway of valine biosynthesis starts with pyruvic acid interacting with a hydrogen ion through a acetolactate synthase / acetohydroxybutanoate synthase or a acetohydroxybutanoate synthase / acetolactate synthase resulting in the release of carbon dioxide and (S)-2-acetolactate. The latter compound then interacts with a hydrogen ion through an NADPH driven acetohydroxy acid isomeroreductase resulting in the release of a NADP and an (R) 2,3-dihydroxy-3-methylvalerate. The latter compound is then dehydrated by a dihydroxy acid dehydratase resulting in the release of water and isovaleric acid. Isovaleric acid interacts with an L-glutamic acid through a Valine Transaminase resulting in a oxoglutaric acid and an L-valine. L-valine is then transported into the periplasmic space through a L-valine efflux transporter.